Pathway: Carbon fixation pathways in prokaryotes - Erwinia sp. Ejp617
KEGG pathway erj00720
Organism: Erwinia sp. Ejp617 (Prokaryotes > Bacteria > Enterobacteria > Erwinia)
Projected from a reference pathway through KEGG orthologs, so not all of it need apply to this organism.
Class: Metabolism > Energy metabolism

Phosphate acetyltransferase-acetate kinase pathway, acetyl-CoA => acetate (module M00579, complete in this genome):
1) Acetyl-CoA <=> Acetyl phosphate. Acetyl-CoA + Orthophosphate <=> CoA + Acetyl phosphate (R00230, EC 2.3.1.8). Catalysed by phosphate acetyltransferase: pta (EJP617_34430).
2) Acetyl phosphate <=> Acetate. ATP + Acetate <=> ADP + Acetyl phosphate (R00315, EC 2.7.2.1). Catalysed by acetate kinase: ackA (EJP617_34420).

Reductive citrate cycle (Arnon-Buchanan cycle) (module M00173, partly present):
1) Acetyl-CoA => Pyruvate. Reaction R01196 or R10866. No gene is listed for this step.
2) Pyruvate => Phosphoenolpyruvate. ATP + Pyruvate + H2O <=> AMP + Phosphoenolpyruvate + Orthophosphate (R00199, EC 2.7.9.2). Catalysed by pyruvate, water dikinase: ppsA (EJP617_28080).
3) Phosphoenolpyruvate => Oxaloacetate. Orthophosphate + Oxaloacetate <=> H2O + Phosphoenolpyruvate + CO2 (R00345, EC 4.1.1.31). Catalysed by phosphoenolpyruvate carboxylase: ppc (EJP617_13210).
4) Oxaloacetate => (S)-Malate. (S)-Malate + NAD+ <=> Oxaloacetate + NADH + H+ (R00342, EC 1.1.1.37). Catalysed by malate dehydrogenase: mdh (EJP617_14710).
5) (S)-Malate <=> Fumarate. (S)-Malate <=> Fumarate + H2O (R01082, EC 4.2.1.2). Catalysed by fumarate hydratase, class I: fumA (EJP617_27080); fumarate hydratase, class II: fumC (EJP617_28690).
6) Fumarate <=> Succinate. Quinone + Succinate <=> Hydroquinone + Fumarate (R02164, EC 1.3.5.1). Catalysed by succinate dehydrogenase flavoprotein subunit: sdhA (EJP617_22890); succinate dehydrogenase iron-sulfur subunit: sdhB (EJP617_22900); succinate dehydrogenase cytochrome b subunit: sdhC (EJP617_22870); succinate dehydrogenase membrane anchor subunit: sdhD (EJP617_22880). Alternatively: Succinate + NAD+ <=> Fumarate + NADH + H+ (R00402, EC 1.3.1.6). Catalysed by fumarate reductase (NADH): EJP617_27100.
7) Succinate => Succinyl-CoA. ATP + Succinate + CoA <=> ADP + Orthophosphate + Succinyl-CoA (R00405, EC 6.2.1.5). Catalysed by succinyl-CoA synthetase alpha subunit: sucD (EJP617_22940); succinyl-CoA synthetase beta subunit: sucC (EJP617_22930).
8) Succinyl-CoA => 2-Oxoglutarate. Reaction R01197. No gene is listed for this step.
9) 2-Oxoglutarate => Isocitrate. Isocitrate + NADP+ <=> 2-Oxoglutarate + CO2 + NADPH + H+ (R00267, EC 1.1.1.42). Catalysed by isocitrate dehydrogenase: icdA (EJP617_26360).
10) Isocitrate => cis-Aconitate. Isocitrate <=> cis-Aconitate + H2O (R01900, EC 4.2.1.3). Catalysed by aconitate hydratase: acnA (EJP617_30090); aconitate hydratase 2 / 2-methylisocitrate dehydratase: acnB (EJP617_02760).
11) cis-Aconitate => Citrate. Citrate <=> cis-Aconitate + H2O (R01325, EC 4.2.1.3). Catalysed by aconitate hydratase: acnA; aconitate hydratase 2 / 2-methylisocitrate dehydratase: acnB.
12) Citrate => (3S)-Citryl-CoA. Reaction R01322. No gene is listed for this step.
13) (3S)-Citryl-CoA => Oxaloacetate + Acetyl-CoA. Reaction R00354. No gene is listed for this step.

Further reactions:
  Acetyl-CoA => Malonyl-CoA. ATP + Acetyl-CoA + HCO3- <=> ADP + Orthophosphate + Malonyl-CoA (R00742, EC 6.4.1.2). Catalysed by acetyl-CoA carboxylase, biotin carboxylase subunit: accC (EJP617_14470); acetyl-CoA carboxylase carboxyl transferase subunit alpha: accA (EJP617_02030); acetyl-CoA carboxylase carboxyl transferase subunit beta: accD (EJP617_34630); acetyl-CoA carboxylase biotin carboxyl carrier protein: accB (EJP617_14480).
  Acetoacetyl-CoA => Acetyl-CoA. 2 Acetyl-CoA <=> CoA + Acetoacetyl-CoA (R00238, EC 2.3.1.9). Catalysed by acetyl-CoA C-acetyltransferase: vraB (EJP617_02970).
  10-Formyltetrahydrofolate => 5,10-Methenyltetrahydrofolate. 5,10-Methenyltetrahydrofolate + H2O <=> 10-Formyltetrahydrofolate + H+ (R01655, EC 3.5.4.9). Catalysed by methylenetetrahydrofolate dehydrogenase (NADP+) / methenyltetrahydrofolate cyclohydrolase: folD (EJP617_21830).
  5,10-Methenyltetrahydrofolate => 5,10-Methylenetetrahydrofolate. 5,10-Methylenetetrahydrofolate + NADP+ <=> 5,10-Methenyltetrahydrofolate + NADPH (R01220, EC 1.5.1.5). Catalysed by methylenetetrahydrofolate dehydrogenase (NADP+) / methenyltetrahydrofolate cyclohydrolase: folD.
  5,10-Methylenetetrahydrofolate => 5-Methyltetrahydrofolate. 5-Methyltetrahydrofolate + NAD+ <=> 5,10-Methylenetetrahydrofolate + NADH + H+ (R07168, EC 1.5.1.54). Catalysed by methylenetetrahydrofolate reductase (NADH): metF (EJP617_13180).
  Acetate => Acetyl-CoA. ATP + Acetate + CoA <=> AMP + Diphosphate + Acetyl-CoA (R00235, EC 6.2.1.1). Catalysed by acetyl-CoA synthetase: acs (EJP617_07610).

Modules complete in this genome:
  Phosphate acetyltransferase-acetate kinase pathway, acetyl-CoA => acetate (M00579)
